alpha-Linolenic acid metabolism - Virgibacillus sp. SK37
KEGG pathway vir00592
Organism: Virgibacillus sp. SK37 (Prokaryotes > Bacteria > Bacilli > Virgibacillus)
The steps and any description are KEGG's general ones. This genome's genes are matched to them by orthology.
Class: Metabolism > Lipid metabolism

Reactions
* 3-Oxo-OPC8-CoA => OPC6-CoA. OPC6-CoA + Acetyl-CoA <=> CoA + 3-Oxo-OPC8-CoA (R07891, EC 2.3.1.16). Catalysed by acetyl-CoA acyltransferase: X953_02890, X953_13590.
* 3-Oxo-OPC6-CoA => OPC4-CoA. OPC4-CoA + Acetyl-CoA <=> CoA + 3-Oxo-OPC6-CoA (R07895, EC 2.3.1.16). Catalysed by acetyl-CoA acyltransferase: X953_02890, X953_13590.
* 3-Oxo-OPC4-CoA => (+)-7-Isojasmonic acid CoA. (+)-7-Isojasmonic acid CoA + Acetyl-CoA <=> CoA + 3-Oxo-OPC4-CoA (R07899, EC 2.3.1.16). Catalysed by acetyl-CoA acyltransferase: X953_02890, X953_13590.
